gapfilled_cpd15432_c0 (C-CoMP-STC/GEM-mit1002): Galactose metabolism
Organism: an organism or community that the file does not name
15 reactions and 6 genes.
The model file names no subsystems; reactions are grouped by the subsystem or pathway that their identifiers have in BiGG, VMH, KEGG or MetaCyc, so a group may be only a fragment of its pathway.

1. ATP:D-tagatose-6-phosphate 1-phosphotransferase (rxn02314_c0), EC 2.7.1.11, 2.7.1.144, 2.7.1.56
   ATP + D-Tagatose 6-phosphate -> ADP + H+ + D-Tagatose 1,6-biphosphate  (cytosol)
   Genes: 1912

2. UDPglucose 4-epimerase (rxn00214_c0), EC 5.1.3.2
   UDP-glucose <-> UDP-galactose  (cytosol)
   Genes: 946

3. UDPglucose:alpha-D-galactose-1-phosphate uridylyltransferase (rxn00701_c0), EC 2.7.7.12
   UDP-glucose + D-Galactose 1-phosphate <-> UDP-galactose + Glucose-1-phosphate  (cytosol)
   Genes: 181

4. N-Acetyl-D-galactosamine 6-phosphate amidohydrolase (rxn03504_c0), EC 3.5.1.25
   H2O + N-Acetyl-D-galactosamine 6-phosphate <-> Acetate + D-Galactosamine 6-phosphate  (cytosol)
   Genes: 887

5. a-galactosidase (stachyose) (rxn02596_c0), EC 3.2.1.22
   H2O + Stachyose -> Galactose + Melitose  (cytosol)
   Genes: 187

6. melibiose galactohydrolase (rxn00817_c0), EC 3.2.1.22
   H2O + Melibiose <-> D-Glucose + Galactose  (cytosol)
   Genes: 187

7. ATP:D-galactose 1-phosphotransferase (rxn00808_c0), EC 2.7.1.6
   ATP + Galactose -> ADP + H+ + D-Galactose 1-phosphate  (cytosol)
   Genes: 182

8. UTP:alpha-D-galactose-1-phosphate uridylyltransferase (rxn00355_c0), EC 2.7.7.10
   UTP + D-Galactose 1-phosphate -> PPi + UDP-galactose  (cytosol)
   Genes: 181

9. ATP:D-galactose 1-phosphotransferase (rxn15121_c0), EC 2.7.1.6
   ATP + alpha-D-Galactose <-> ADP + H+ + D-Galactose 1-phosphate  (cytosol)

10. galactitol:NAD+ 1-oxidoreductase (rxn11551_c0), EC 1.1.1.21
   NADH + H+ + Galactose <-> NAD + Dulcose  (cytosol)

11. D-Galactose:NAD+ 1-oxidoreductase (rxn00810_c0), EC 1.1.1.48
   NAD + Galactose <-> NADH + H+ + D-Galactono-1,4-lactone  (cytosol)

12. Raffinose galactohydrolase (rxn00818_c0), EC 3.2.1.22
   H2O + Melitose -> Sucrose + Galactose  (cytosol)
   Genes: 187

13. rxn03838 (rxn03838_c0), EC 3.2.1.22
   H2O + Manninotriose -> Galactose + Melibiose  (cytosol)
   Genes: 187

14. Lactose 6-phosphate 6-phosphogalactohydrolase (rxn02332_c0), EC 3.2.1.85
   H2O + Lactose-6-phosphate <-> beta-D-Glucose + 6-Phospho-D-galactose  (cytosol)

15. ATP:2-dehydro-3-deoxy-galactonokinase (rxn02429_c0), EC 2.7.1.178, 2.7.1.58
   ATP + 2-Dehydro-3-deoxy-D-galactonate <-> ADP + H+ + 2-Dehydro-3-deoxy-D-galactonate 6-phosphate  (cytosol)

Genes: 1912, 946, 187, 181, 887, 182